One subsystem of BF_RA (itsamit/BovineGut), a genome-scale metabolic model of an organism or community that the file does not name: 12 reactions and 21 genes.
The model file names no subsystems; reactions are grouped by the subsystem or pathway that their identifiers have in BiGG, VMH, KEGG or MetaCyc, so a group may be only a fragment of its pathway.

- Glucose-1-phosphate + TTP <-> PPi + dTDPglucose in the c0ra. dTTP:alpha-D-glucose-1-phosphate thymidylyltransferase (EC 2.7.7.24), encoded by fig|6666666.1104744.peg.4166 or fig|6666666.1104744.peg.435.
- dTDPglucose -> H2O + dTDP-4-oxo-6-deoxy-D-glucose in the c0ra. dTDPglucose 4,6-hydro-lyase (EC 4.2.1.46), encoded by fig|6666666.1104744.peg.4169 or fig|6666666.1104744.peg.437 or fig|6666666.1104744.peg.3274.
- dTDP-4-oxo-6-deoxy-D-glucose <-> dTDP-4-oxo-L-rhamnose in the c0ra. dTDP-4-dehydro-6-deoxy-D-glucose 3,5-epimerase (EC 5.1.3.13), encoded by fig|6666666.1104744.peg.436 or fig|6666666.1104744.peg.4167.
- dTDP-rhamnose + NADP <-> NADPH + H+ + dTDP-4-oxo-L-rhamnose in the c0ra. dTDP-6-deoxy-L-mannose:NADP+ 4-oxidoreductase (EC 1.1.1.133), encoded by fig|6666666.1104744.peg.439 or fig|6666666.1104744.peg.3896 or fig|6666666.1104744.peg.4168 or fig|6666666.1104744.peg.4168 or fig|6666666.1104744.peg.3896 or fig|6666666.1104744.peg.439.
- ATP + D-Glucose -> ADP + H+ + D-glucose-6-phosphate in the c0ra. ATP:D-glucose 6-phosphotransferase (EC 2.7.1.1, 2.7.1.2), no gene assigned.
- Glucose-1-phosphate + TTP <-> PPi + dTDPglucose in the c0bf. dTTP:alpha-D-glucose-1-phosphate thymidylyltransferase (EC 2.7.7.24), encoded by fig|6666666.1032887.peg.2782.
- dTDPglucose -> H2O + dTDP-4-oxo-6-deoxy-D-glucose in the c0bf. dTDPglucose 4,6-hydro-lyase (EC 4.2.1.46), encoded by fig|6666666.1032887.peg.3559 or fig|6666666.1032887.peg.2040 or fig|6666666.1032887.peg.2783.
- dTDP-4-oxo-6-deoxy-D-glucose <-> dTDP-4-oxo-L-rhamnose in the c0bf. dTDP-4-dehydro-6-deoxy-D-glucose 3,5-epimerase (EC 5.1.3.13), encoded by fig|6666666.1032887.peg.2780 or fig|6666666.1032887.peg.4033 or fig|6666666.1032887.peg.1851.
- dTDP-rhamnose + NADP <-> NADPH + H+ + dTDP-4-oxo-L-rhamnose in the c0bf. dTDP-6-deoxy-L-mannose:NADP+ 4-oxidoreductase (EC 1.1.1.133), encoded by fig|6666666.1032887.peg.2076 or fig|6666666.1032887.peg.2076.
- Inositol 3-phosphate + H2O -> Phosphate + L-Inositol in the c0bf. 1D myo Inositol 3 phosphate phosphohydrolase (EC 3.1.3.25), encoded by fig|6666666.1032887.peg.3604.
- NAD + L-Inositol <-> 2-Inosose + NADH + H+ in the c0bf. myo-Inositol:NAD+ 2-oxidoreductase (EC 1.1.1.18), encoded by fig|6666666.1032887.peg.1836.
- ATP + D-Glucose <-> ADP + H+ + D-glucose-6-phosphate in the c0bf. ATP:D-glucose 6-phosphotransferase (EC 2.7.1.1, 2.7.1.2), encoded by fig|6666666.1032887.peg.3243.

Subsystem: Streptomycin biosynthesis